Histidine metabolism in Staphylococcus aureus subsp aureus TW20
Subsystem of AGORA2 Staphylococcus aureus subsp aureus TW20, a genome-scale metabolic model of Staphylococcus aureus subsp aureus TW20, version 2.01. It holds 17 reactions and 16 genes.

reaction | equation | compartment | EC | gene rule | PMID
ATPPRT: ATP phosphoribosyltransferase | ATP + 5-Phospho-alpha-D-ribose 1-diphosphate → Diphosphate + 1-(5-Phosphoribosyl)-ATP | cytosol | 2.4.2.17 | 663951.4.3007_2.peg | -
PRATPP: phosphoribosyl-ATP pyrophosphatase | Water + 1-(5-Phosphoribosyl)-ATP → proton + Diphosphate + 1-(5-Phosphoribosyl)-AMP | cytosol | 3.6.1.31 | 663951.4.2999_5_4.peg | -
PRAMPC: phosphoribosyl-AMP cyclohydrolase | Water + 1-(5-Phosphoribosyl)-AMP → 1-(5-Phosphoribosyl)-5-[(5-phosphoribosylamino)methylideneamino]imidazole-4-carboxamide | cytosol | 3.5.4.19 | 663951.4.2999_5_4.peg | -
PRMICI: 1-(5-phosphoribosyl)-5-[(5-phosphoribosylamino)methylideneamino)imidazole-4-carboxamide isomerase | 1-(5-Phosphoribosyl)-5-[(5-phosphoribosylamino)methylideneamino]imidazole-4-carboxamide ⇌ 5-[(5-phospho-1-deoxyribulos-1-ylamino)methylideneamino]-1-(5-phosphoribosyl)imidazole-4-carboxamide | cytosol | 5.3.1.16 | 663951.4.3001_6.peg | -
IG3PS: Imidazole-glycerol-3-phosphate synthase | L-glutamine + 5-[(5-phospho-1-deoxyribulos-1-ylamino)methylideneamino]-1-(5-phosphoribosyl)imidazole-4-carboxamide → 5-Amino-1-(5-Phospho-D-ribosyl)imidazole-4-carboxamide + D-erythro-1-(Imidazol-4-yl)glycerol 3-phosphate + L-glutamate + proton | cytosol | 2.4.2.- | 663951.4.3002_7.peg | -
IGPDH: imidazoleglycerol-phosphate dehydratase | D-erythro-1-(Imidazol-4-yl)glycerol 3-phosphate → Water + 3-(Imidazol-4-yl)-2-oxopropyl phosphate | cytosol | 4.2.1.19 | 663951.4.3003_8.peg | -
HSTPTr: Histidinol-phosphate aminotransferase (EC 2.6.1.9) | 2-Oxoglutarate + L-Histidinol phosphate ⇌ L-glutamate + 3-(Imidazol-4-yl)-2-oxopropyl phosphate | cytosol | 2.6.1.9 | SATW20_RS04260 and SATW20_RS15490 | -
HISTP: histidinol-phosphatase | Water + L-Histidinol phosphate → L-Histidinol + hydrogenphosphate | cytosol | 3.1.3.15 | - | -
HISTD: histidinol dehydrogenase | Water + L-Histidinol + 2 Nicotinamide adenine dinucleotide → 3 proton + L-histidine + 2 Nicotinamide adenine dinucleotide - reduced | cytosol | 1.1.1.23 | 663951.4.3005_15.peg | -
HISD: Histidase | L-histidine → Ammonium + Urocanate | cytosol | 4.3.1.3 | SATW20_RS00040 | -
URCN: Urocanase | Water + Urocanate → 4-Imidazolone-5-propanoate | cytosol | 4.2.1.49 | SATW20_RS13500 | -
IZPN: Imidazolonepropionase | 4-Imidazolone-5-propanoate + Water → N-Formimidoyl-L-glutamate + proton | cytosol | 3.5.2.7 | SATW20_RS13495 | -
FGLU: formimidoylglutamase | N-Formimidoyl-L-glutamate + Water + proton → Formamide + L-glutamate | cytosol | 3.5.3.8 | SATW20_RS13515 | -
HISTDOX: L-histidinol:NAD+ oxidoreductase | L-Histidinol + Nicotinamide adenine dinucleotide ⇌ proton + L-Histidinal + Nicotinamide adenine dinucleotide - reduced | cytosol | - | SATW20_RS15495 | -
HISTLOX: L-histidinal:NAD+ oxidoreductase | Water + L-Histidinal + Nicotinamide adenine dinucleotide → 2 proton + L-histidine + Nicotinamide adenine dinucleotide - reduced | cytosol | - | SATW20_RS15495 | -
IMACTD: Imidazole Acetaldeyde Dehydrogenase | Water + imidazole-4-acetaldehyde + Nicotinamide adenine dinucleotide → 2 proton + imidazol-4-ylacetate + Nicotinamide adenine dinucleotide - reduced | cytosol | 1.2.1.3 | SATW20_RS10570 or SATW20_RS12340 | -
INHINDH: iad[c] amidohydrolase | Water + Indole-3-acetamide → indole-3-acetate + Ammonium | cytosol | 3.5.1.4 | SATW20_RS11105 | -

Genes: 663951.4.3007_2.peg, SATW20_RS13515, SATW20_RS00040, 663951.4.3005_15.peg, SATW20_RS15495, SATW20_RS04260, SATW20_RS15490, 663951.4.3002_7.peg, 663951.4.3003_8.peg, SATW20_RS10570, SATW20_RS12340, SATW20_RS11105, SATW20_RS13495, 663951.4.2999_5_4.peg, 663951.4.3001_6.peg, SATW20_RS13500